filtered-Reactions.tbl (DriesClose/Validation-PaRMMoSaHN): ethanol degradation II
Organism: an organism or community that the file does not name
17 reactions and 5 genes.

1. Ethanol:NAD+ oxidoreductase (rxn00543_c0), EC 1.1.1.1
   NAD + Ethanol <=> H+ + NADH + Acetaldehyde  (cytosol)
   Genes: MAHDIM_12250

2. Glycerol:NAD+ oxidoreductase (rxn00763_c0), EC 1.1.1.1
   NAD + Glycerol <=> H+ + NADH + D-Glyceraldehyde  (cytosol)
   Genes: MAHDIM_01965 or MAHDIM_02315 or MAHDIM_07010 or MAHDIM_10890 or MAHDIM_12250

3. Retinol:NAD+ oxidoreductase (rxn01530_c0), EC 1.1.1.1
   NAD + Retinol <=> H+ + NADH + Retinal  (cytosol)
   Genes: MAHDIM_12250

4. Propane-1,3-diol:NAD+ 1-oxidoreductase (rxn01710_c0), EC 1.1.1.1
   H+ + NADH + Propanal <=> NAD + Optal  (cytosol)
   Genes: MAHDIM_12250

5. Phenylethylalcohol:NAD+ oxidoreductase (rxn01902_c0), EC 1.1.1.1
   NAD + 2-phenylethanol <=> H+ + NADH + alpha-Tolualdehyde  (cytosol)
   Genes: MAHDIM_12250

6. 4-Hydroxyphenylethanol:NAD+ oxidoreductase (rxn02996_c0), EC 1.1.1.1
   NAD + Tyrosol <=> H+ + NADH + 4-Hydroxyphenylacetaldehyde  (cytosol)
   Genes: MAHDIM_12250

7. rxn03282 (rxn03282_c0), EC 1.1.1.1
   NAD + 5beta-Cholestane-3alpha,7alpha,26-triol <=> H+ + NADH + 3alpha,7alpha-Dihydroxy-5beta-cholestan-26-al  (cytosol)
   Genes: MAHDIM_12250

8. 3,4-Dihydroxyphenylethyleneglycol:NAD+ oxidoreductase (rxn03333_c0), EC 1.1.1.1
   NAD + 3,4-Dihydroxyphenylethyleneglycol <=> H+ + NADH + 3,4-Dihydroxymandelaldehyde  (cytosol)
   Genes: MAHDIM_12250

9. 3-Methylbutanol:NAD(P) oxidoreductase (rxn03955_c0), EC 1.1.1.1
   NAD + Isoamyl alcohol <=> H+ + NADH + 3-Methylbutanal  (cytosol)
   Genes: MAHDIM_12250

10. 1-hydroxymethylnaphthalene:NAD+ oxidoreductase (rxn04726_c0), EC 1.1.1.1
   NAD + 1-Naphthalenemethanol <=> H+ + NADH + 1-Naphthaldehyde  (cytosol)
   Genes: MAHDIM_12250

11. (2-naphthyl)methanol:NAD+ oxidoreductase (rxn04736_c0), EC 1.1.1.1
   NAD + (2-Naphthyl)methanol <=> H+ + NADH + 2-Naphthaldehyde  (cytosol)
   Genes: MAHDIM_12250

12. Trichloroethanol:NAD+ oxidoreductase (rxn04908_c0), EC 1.1.1.1
   H+ + NADH + Chloral hydrate => H2O + NAD + Trichloroethanol  (cytosol)
   Genes: MAHDIM_12250

13. alcophosphamide:NAD+ oxidoreductase (rxn11809_c0), EC 1.1.1.1
   H+ + NADH + Aldophosphamide <=> NAD + Alcophosphamide  (cytosol)
   Genes: MAHDIM_12250

14. 2-phenyl-1,3-propanediol monocarbamate:NAD+ oxidoreductase (rxn11834_c0), EC 1.1.1.1
   NAD + 2-Phenyl-1,3-propanediol monocarbamate <=> H+ + NADH + 3-Carbamoyl-2-phenylpropionaldehyde  (cytosol)
   Genes: MAHDIM_12250

15. 4-hydroxy-5-phenyltetrahydro-1,3-oxazin-2-one:NAD+ oxidoreductase (rxn11838_c0), EC 1.1.1.1
   NAD + 4-Hydroxy-5-phenyltetrahydro-1,3-oxazin-2-one <=> H+ + NADH + 5-Phenyl-1,3-oxazinane-2,4-dione  (cytosol)
   Genes: MAHDIM_12250

16. trans-3-Chloro-2-propene-1-ol:NAD+ oxidoreductase (rxn14054_c0), EC 1.1.1.1
   NAD + trans-3-Chloro-2-propene-1-ol <=> H+ + NADH + 3-Chloroallyl aldehyde  (cytosol)
   Genes: MAHDIM_12250

17. cis-3-Chloro-2-propene-1-ol:NAD+ oxidoreductase (rxn14089_c0), EC 1.1.1.1
   NAD + cis-3-Chloro-2-propene-1-ol <=> H+ + NADH + cis-3-Chloroallyl aldehyde  (cytosol)
   Genes: MAHDIM_12250

Genes: MAHDIM_12250, MAHDIM_01965, MAHDIM_02315, MAHDIM_07010, MAHDIM_10890